AGORA 1.03 Staphylococcus lugdunensis HKU09-01: Histidine metabolism
Organism: Staphylococcus lugdunensis HKU09-01
4 reactions and 5 genes.

1. formimidoylglutamase, EC 3.5.3.8
   N-Formimidoyl-L-glutamate + Water + proton -> Formamide + L-glutamate(1-)  (cytosol)
   Genes: g.3016.peg.887

2. Histidinol-phosphate aminotransferase (EC 2.6.1.9)
   2-Oxoglutarate + L-Histidinol phosphate <-> L-glutamate(1-) + 3-(Imidazol-4-yl)-2-oxopropyl phosphate  (cytosol)
   Genes: g.3016.peg.1079 and unknown gene

3. imidazoleglycerol-phosphate dehydratase, EC 4.2.1.19
   D-erythro-1-(Imidazol-4-yl)glycerol 3-phosphate -> Water + 3-(Imidazol-4-yl)-2-oxopropyl phosphate  (cytosol)
   Genes: g.3016.peg.1996

4. Imidazole Acetaldeyde Dehydrogenase, EC 1.2.1.3
   Water + imidazole-4-acetaldehyde + Nicotinamide adenine dinucleotide -> 2 proton + imidazol-4-ylacetate + Nicotinamide adenine dinucleotide - reduced  (cytosol)
   Genes: g.3016.peg.2218 or g.3016.peg.2050